Lactobacillus rhamnosus strain Lrh15 (Tjmoutinho/Lactobacillus), a genome-scale metabolic model of Lacticaseibacillus rhamnosus: subsystems with one or two reactions
The model file names no subsystems; reactions are grouped by the subsystem or pathway that their identifiers have in BiGG, VMH, KEGG or MetaCyc, so a group may be only a fragment of its pathway.

Limonene and pinene degradation
1. trans-2-Methyl-5-isopropylhexa-2,5-dienal dehydrogenase, EC 1.2.1.-
   H2O + NAD + trans-2-Methyl-5-isopropylhexa-2,5-dienal <-> NADH + 2 H+ + trans-2-Methyl-5-isopropylhexa-2,5-dienoic acid  (cytosol)
   Genes: 47715_._147_._peg_._501
2. cis-2-Methyl-5-isopropylhexa-2,5-dienal dehydrogenase, EC 1.2.1.-
   H2O + NAD + cis-2-Methyl-5-isopropylhexa-2,5-dienal <-> NADH + 2 H+ + cis-2-Methyl-5-isopropylhexa-2,5-dienoic acid  (cytosol)
   Genes: 47715_._147_._peg_._501

S-adenosyl-L-methionine cycle I
1. S-ribosylhomocysteine lyase, EC 4.4.1.21
   S-Ribosylhomocysteine -> Homocysteine + 4-5-dihydroxy-2-3-pentanedione  (cytosol)
   Genes: 47715_._147_._peg_._1720

superpathway of purines degradation in plants
1. Guanosine aminohydrolase, EC 3.5.4.15
   H2O + H+ + Guanosine <-> NH3 + Xanthosine  (cytosol)
   Genes: 47715_._147_._peg_._2384

glycerol-3-phosphate to cytochrome bo oxidase electron transfer
1. sn-glycerol 3-phosphate:ubiquinone-8 oxidoreductase, EC 1.1.5.3, 1.1.99.5
   Glycerol-3-phosphate + Ubiquinone-8 -> Glycerone-phosphate + Ubiquinol-8  (cytosol)
   Genes: 47715_._147_._peg_._317
2. anaerobic glycerol-3-phosphate dehydrogenase, EC 1.1.5.3, 1.1.99.5
   Glycerol-3-phosphate + 2-Demethylmenaquinone 8 <-> Glycerone-phosphate + 2-Demethylmenaquinol 8  (cytosol)
   Genes: 47715_._147_._peg_._317

superpathway of (Kdo)2-lipid A biosynthesis
1. D-arabinose-5-phosphate aldose-ketose-isomerase, EC 5.3.1.13
   D-Arabinose5-phosphate <-> D-Ribulose5-phosphate  (cytosol)
   Genes: 47715_._147_._peg_._1332

(aminomethyl)phosphonate degradation
1. diphosphate phosphohydrolase, EC 3.6.1.1
   H2O + PPi -> 2 Phosphate + H+  (cytosol)
   Genes: 47715_._147_._peg_._2725

beta-Alanine metabolism
1. N-Acetyl-beta-alanine amidohydrolase, EC 3.5.1.21
   H2O + N-Acetyl-beta-alanine <-> Acetate + beta-Alanine  (cytosol)
   Genes: 47715_._147_._peg_._1182 or 47715_._147_._peg_._782
2. beta-alanyl-CoA ammonia-lyase (acryloyl-CoA-forming), EC 4.3.1.6
   beta-Alanyl-CoA <-> NH3 + Acrylyl-CoA  (cytosol)
   Genes: 47715_._147_._peg_._1050

Phosphonate and phosphinate metabolism
1. CTP:ethanolamine-phosphate cytidylyltransferase, EC 2.7.7.14
   CTP + Ciliatine <-> PPi + H+ + CMPciliatine  (cytosol)
   Genes: 47715_._147_._peg_._2741

2-deoxy-D-glucose 6-phosphate degradation
1. 2-deoxy-D-gluconate 3-dehydrogenase, EC 1.1.1.125
   NAD + 2-Deoxy-D-gluconate <-> NADH + H+ + 3-Dehydro-2-deoxy-D-gluconate  (cytosol)
   Genes: 47715_._147_._peg_._1331

pyruvate fermentation to opines
1. N-(D-1-carboxyethyl)-beta-alanine:NAD+ oxidoreductase (beta-alanine-forming), EC 1.5.1.26
   H2O + NAD + beta-Alanopine <-> NADH + Pyruvate + H+ + beta-Alanine  (cytosol)
   Genes: 47715_._147_._peg_._1226

Fatty Acid Degradation
1. Acetyl-CoA:acetyl-CoA C-acetyltransferase, EC 2.3.1.9
   2 Acetyl-CoA <-> CoA + Acetoacetyl-CoA  (cytosol)
   Genes: 47715_._147_._peg_._759 or 47715_._147_._peg_._759
2. primary_alcohol:NAD+ oxidoreductase, EC 1.1.1.1, 1.1.1.71
   NAD + 1-Alcohol <-> NADH + H+ + RCHO  (cytosol)
   Genes: 47715_._147_._peg_._1348 or 47715_._147_._peg_._1727

Steroid biosynthesis
1. rxn07312, EC 2.1.1.41
   S-Adenosyl-L-methionine + Cycloartenol <-> S-Adenosyl-homocysteine + H+ + 24-Methylenecycloartanol  (cytosol)
   Genes: 47715_._147_._peg_._1227
2. S-Adenosyl-L-methionine:zymosterol C-methyltransferase, EC 2.1.1.41
   S-Adenosyl-L-methionine + Zymosterol <-> S-Adenosyl-homocysteine + H+ + Fecosterol  (cytosol)
   Genes: 47715_._147_._peg_._1227

fructan biosynthesis
1. sucrose:sucrose 1'-beta-D-fructosyltransferase, EC 2.4.1.99
   2 Sucrose <-> D-Glucose + 1F-beta-D-Fructosylsucrose  (cytosol)
   Genes: 47715_._147_._peg_._1630 or 47715_._147_._peg_._780

glycerol degradation I
1. glycerol transport in/out via diffusion reversible
   Glycerol [cytosol] <-> Glycerol [extracellular]
   Genes: 47715_._147_._peg_._1398 or 47715_._147_._peg_._318

citrate lyase activation
1. ATP:3'-dephospho-CoA 5-triphosphoribosyltransferase, EC 2.4.2.52, 2.7.8.25
   ATP + Dephospho-CoA <-> Adenine + 2'-(5''-triphosphoribosyl)-3'-dephospho-CoA  (cytosol)
   Genes: 47715_._147_._peg_._2550

Clavulanic acid biosynthesis
1. rxn03762, EC 2.5.1.66
   L-Arginine + Glyceraldehyde3-phosphate <-> Phosphate + H+ + L-N2-(2-Carboxyethyl)arginine  (cytosol)
   Genes: 47715_._147_._peg_._2468

Aminobenzoate degradation
1. Acylamide aminohydrolase, EC 3.5.1.4
   H2O + Benzamide -> NH3 + Benzoate  (cytosol)
   Genes: 47715_._147_._peg_._2029

Synthesis and degradation of ketone bodies
1. acetyl-CoA:acetoacetyl-CoA C-acetyltransferase (thioester-hydrolysing, carboxymethyl-forming), EC 2.3.3.10, 4.1.3.5
   H2O + Acetyl-CoA + Acetoacetyl-CoA -> CoA + H+ + HMG-CoA  (cytosol)
   Genes: 47715_._147_._peg_._757

Arachidonic acid metabolism
1. Glutathione: 15-HPETE oxidoreductase, EC 1.11.1.9
   2 GSH + 15(S)-HPETE <-> H2O + Oxidized glutathione + 15(S)-HETE  (cytosol)
   Genes: 47715_._147_._peg_._1016
2. Glutathione: 5-HPETE oxidoreductase, EC 1.11.1.9
   2 GSH + 5(S)-HPETE <-> H2O + Oxidized glutathione + 5-HETE  (cytosol)
   Genes: 47715_._147_._peg_._1016

Ether lipid metabolism
1. rxn07261, EC 2.7.8.1
   CMP + 2 H+ + Plasmenylethanolamine <-> CDPethanolamine + 1-Alkenyl-2-acylglycerol  (cytosol)
   Genes: 47715_._147_._peg_._2802
2. CDPethanolamine:1-alkyl-2-acylglycerol ethanolaminephosphotransferase, EC 2.7.8.1
   CDPethanolamine + 1-Alkyl-2-acylglycerol <-> CMP + 2 H+ + 1-Alkyl-2-acylglycerophosphoethanolamine  (cytosol)
   Genes: 47715_._147_._peg_._2802

Lipoic acid metabolism
1. ATP:lipoate adenylyltransferase, EC 2.7.7.63
   ATP + Lipoate <-> PPi + Lipoyl-AMP  (cytosol)
   Genes: 47715_._147_._peg_._2370

succinoglycan biosynthesis
1. UDP galactose:undecaprenyl-phosphate galactose phosphotransferase, EC 2.7.8.6
   UDP-galactose + Undecaprenylphosphate <-> UMP + alpha-D-Galactosyl-diphosphoundecaprenol  (cytosol)
   Genes: 47715_._147_._peg_._26 or 47715_._147_._peg_._67

Selenocompound metabolism
1. selenophosphate:L-seryl-tRNASec selenium transferase, EC 2.9.1.1
   H+ + Selenophosphate + L-Seryl-tRNA(Sec) <-> Phosphate + L-Selenocysteinyl-tRNA(Sec)  (cytosol)
   Genes: 47715_._147_._peg_._1473 or 47715_._147_._peg_._2735

Polycyclic aromatic hydrocarbon degradation
1. rxn03921, EC 1.2.1.-
   H2O + NAD + 1-Hydroxy-2-naphthaldehyde <-> NADH + 2 H+ + 1-Hydroxy-2-naphthoate  (cytosol)
   Genes: 47715_._147_._peg_._501
2. 2-formylbenzoate:NAD+ oxidoreductase, EC 1.2.1.78
   H2O + NAD + o-Formylbenzoic acid <-> NADH + 2 H+ + Phthalate  (cytosol)
   Genes: 47715_._147_._peg_._501

Lysine degradation
1. 6-Amino-2-oxohexanoate cyclation
   2-Oxo-6-aminocaproate -> H2O + H+ + delta1-Piperideine-2-carboxylate  (cytosol)
2. N2-(D-1-carboxylethyl)-L-lysine:NADP+ oxidoreductase (L-lysine-forming), EC 1.5.1.16
   H2O + NADP + Lysopine <-> NADPH + Pyruvate + L-Lysine + H+  (cytosol)
   Genes: 47715_._147_._peg_._783

Flavone and flavonol biosynthesis
1. S-Adenosyl-L-methionine:5,7,4'-trihydroxyflavone 4'-O-methyltransferase, EC 2.1.1.75
   S-Adenosyl-L-methionine + Apigenin <-> S-Adenosyl-homocysteine + H+ + Acacetin  (cytosol)
   Genes: 47715_._147_._peg_._134

rubber biosynthesis
1. Farnesyl diphosphate:Isopentenyl diphosphate farnesyl cistransferase, EC 2.5.1.-
   Isopentenyldiphosphate + Farnesyldiphosphate -> PPi + H+ + trans,trans,cis-Geranylgeranyl diphosphate  (cytosol)
   Genes: 47715_._147_._peg_._2619

Nitrogen metabolism
1. nitrite:NADP+ oxidoreductase, EC 1.7.1.2, 1.7.1.3
   H2O + NADP + Nitrite <-> NADPH + H+ + Nitrate  (cytosol)
   Genes: 47715_._147_._peg_._998 or 47715_._147_._peg_._999

sophoraflavanone G biosynthesis
1. dimethylallyl-diphosphate:leachianone-G 2''-dimethylallyltransferase, EC 2.5.1.71
   DMAPP + Leachianone G <-> PPi + H+ + Sophoraflavanone G  (cytosol)
   Genes: 47715_._147_._peg_._1829

glycerol degradation V
1. Phosphoenolpyruvate:glycerone phosphotransferase, EC 2.7.1.121
   Phosphoenolpyruvate + Glycerone <-> Pyruvate + Glycerone-phosphate  (cytosol)
   Genes: 47715_._147_._peg_._2175 or 47715_._147_._peg_._2175 or 47715_._147_._peg_._2176 or 47715_._147_._peg_._2177

heterolactic fermentation
1. rxn11040, EC 1.1.1.343, 1.1.1.44
   NAD + 6-Phospho-D-gluconate <-> NADH + CO2 + D-Ribulose5-phosphate  (cytosol)
   Genes: 47715_._147_._peg_._2791 or 47715_._147_._peg_._882

ATP biosynthesis
1. F(1)-ATPase, EC 3.6.3.14, 7.1.2.2
   ADP [cytosol] + Phosphate [cytosol] + 4 H+ [extracellular] <-> H2O [cytosol] + ATP [cytosol] + 3 H+ [cytosol]
   Genes: (47715_._147_._peg_._2543 or 47715_._147_._peg_._2544) and 47715_._147_._peg_._2539 and 47715_._147_._peg_._2540 and 47715_._147_._peg_._2542 and 47715_._147_._peg_._2545

D-Alanine metabolism
1. alanine racemase, EC 5.1.1.1
   L-Alanine <-> D-Alanine  (cytosol)
   Genes: 47715_._147_._peg_._2477 or 47715_._147_._peg_._898
2. D-AlanineD-Alanine ligase (ADP-forming), EC 6.3.2.4
   ATP + 2 D-Alanine -> ADP + Phosphate + H+ + Ala-Ala  (cytosol)

Lipopolysaccharide biosynthesis
1. CTP:3-deoxy-D-manno-octulosonate cytidylyltransferase, EC 2.7.7.38
   CTP + KDO -> PPi + H+ + CMP-KDO  (cytosol)
   Genes: 47715_._147_._peg_._2618

superpathway of methylglyoxal degradation
1. D-lactate dehydrogenase, EC 1.1.-.-, 1.1.2.4, 1.1.5.-
   D-Lactate + Ubiquinone-8 -> Pyruvate + Ubiquinol-8  (cytosol)
   Genes: 47715_._147_._peg_._193 or 47715_._147_._peg_._451

aerobic respiration I (cytochrome c)
1. dihydronicotinamide adenine dinucleotide-coenzyme Q reductase, EC 1.6.5.2, 1.6.5.3, 1.6.5.9
   NADH + H+ + Ubiquinone-8 -> NAD + Ubiquinol-8  (cytosol)
   Genes: 47715_._147_._peg_._2074

dibenzothiophene desulfurization
1. 2'-hydroxybiphenyl-2-sulfinate sulfohydrolase, EC 3.13.1.3
   H2O + 2'-Hydroxybiphenyl-2-sulfinate <-> Sulfite + 2-Biphenylol  (cytosol)
   Genes: 47715_._147_._peg_._1117 or 47715_._147_._peg_._1118 or 47715_._147_._peg_._1345

lactose degradation II
1. 3-Ketolactose galactohydrolase, EC 3.2.1.23
   H2O + 3-Ketolactose <-> beta-D-Glucose + 3-Keto-beta-D-galactose  (cytosol)
   Genes: 47715_._147_._peg_._1181

Carotenoid biosynthesis
1. violaxanthin-neoxanthin isomerase (epoxide-opening), EC 5.3.99.9
   Violaxanthin <-> Neoxanthin  (cytosol)
   Genes: 47715_._147_._peg_._1565 or 47715_._147_._peg_._170
2. violaxanthin-neoxanthin isomerase (epoxide-opening), EC 5.3.99.9
   9'-cis-Neoxanthin <-> 9-cis-Violaxanthin  (cytosol)
   Genes: 47715_._147_._peg_._1565 or 47715_._147_._peg_._170

Cyanoamino acid metabolism
1. (Z)-phenylacetaldehyde-oxime hydro-lyase, EC 4.99.1.7
   (Z)-Phenylacetaldehyde oxime <-> H2O + Benzyl cyanide  (cytosol)
   Genes: 47715_._147_._peg_._2477

ophiobolin F biosynthesis
1. geranylgeranyl-diphosphate:isopentenyl-diphosphate transtransferase, EC 2.5.1.81
   Isopentenyldiphosphate + Geranylgeranyl diphosphate -> PPi + H+ + pendp  (cytosol)
   Genes: (47715_._147_._peg_._204 or 47715_._147_._peg_._2599 or 47715_._147_._peg_._2600) or 47715_._147_._peg_._2598

Metabolism of xenobiotics by cytochrome P450
1. Trichloroethanol:NAD+ oxidoreductase, EC 1.1.1.1
   NADH + H+ + Chloral hydrate <-> H2O + NAD + Trichloroethanol  (cytosol)
   Genes: 47715_._147_._peg_._1348 or 47715_._147_._peg_._1727

Glycosphingolipid biosynthesis - ganglio series
1. CMP-N-acetylneuraminate:alpha-N-acetylneuraminyl-2,3-beta-D-galactoside alpha-2,8-N-acetylneuraminyltransferase, EC 2.4.99.8
   CMP-N-acetylneuraminate + GM3 <-> CMP + H+ + GD3  (cytosol)
   Genes: 47715_._147_._peg_._2755
2. D-Galactosyl-N-acetyl-D-galactosaminyl-(N-acetylneuraminyl)-D- galactosyl-D-glucosylceramide galactohydrolase, EC 3.2.1.23
   H2O + GM1 <-> Galactose + GM2  (cytosol)
   Genes: 47715_._147_._peg_._1181

Benzoate degradation
1. 4-Carboxymuconolactone carboxy-lyase, EC 4.1.1.44
   H+ + 4-Carboxymuconolactone -> CO2 + 3-oxoadipate-enol-lactone  (cytosol)
   Genes: 47715_._147_._peg_._2309 or 47715_._147_._peg_._2310
2. 4-hydroxybenzoate,NADPH:oxygen oxidoreductase (1-hydroxylating, decarboxylating), EC 1.14.13.64
   H2O + NADP + CO2 + Quinol -> NADPH + O2 + 2 H+ + 4-Hydroxybenzoate  (cytosol)

long-chain fatty acid activation
1. acyl-coenzyme A ligase, EC 6.2.1.3
   ATP + CoA + ocdca -> PPi + AMP + H+ + strcoa  (cytosol)
   Genes: 47715_._147_._peg_._580
2. acyl-coenzyme A ligase, EC 6.2.1.3
   ATP + CoA + Myristic acid -> PPi + AMP + H+ + Myristoyl-CoA  (cytosol)
   Genes: 47715_._147_._peg_._580

vicianin bioactivation
1. rxn02604, EC 3.2.1.119
   Mandelonitrile + Vicianose <-> H2O + (R)-Vicianin  (cytosol)
   Genes: 47715_._147_._peg_._1101 or 47715_._147_._peg_._1288 or 47715_._147_._peg_._2406

L-lysine biosynthesis V
1. rxn04658, EC 1.2.1.-
   NADPH + H+ + N2-Acetyl-L-aminoadipyl-delta-phosphate -> NADP + Phosphate + N2-Acetyl-L-aminoadipate semialdehyde  (cytosol)
   Genes: 47715_._147_._peg_._501

superpathway of cytosolic glycolysis (plants), pyruvate dehydrogenase and TCA cycle
1. 2-Oxoglutarate dehydrogenase complex, EC 1.2.1.M9, 1.2.4.2, 1.8.1.4
   NAD + CoA + 2-Oxoglutarate <-> NADH + CO2 + Succinyl-CoA  (cytosol)
   Genes: 47715_._147_._peg_._415 or 47715_._147_._peg_._416

Drug metabolism - other enzymes
1. 5-fluorouridine monophosphate:diphosphate phospho-alpha-D-ribosyl-transferase, EC 2.4.2.10
   PRPP + 5-FU <-> PPi + 5-Fluorouridine monophosphate  (cytosol)
   Genes: 47715_._147_._peg_._2652
2. 5'-deoxy-5-fluorocytidine aminohydrolase, EC 3.5.4.5
   H2O + H+ + 5'-Deoxy-5-fluorocytidine <-> NH3 + Doxifluridine  (cytosol)
   Genes: 47715_._147_._peg_._2758

Styrene degradation
1. AMID5, EC 3.5.1.4
   H2O + Acrylamide -> NH3 + Acrylate  (cytosol)
   Genes: 47715_._147_._peg_._2029

C5-Branched dibasic acid metabolism
1. methyloxaloacetate carboxy-lyase (2-oxobutanoate-forming), EC 4.1.1.3
   CO2 + 2-Oxobutyrate <-> H+ + Methyloxaloacetate  (cytosol)
   Genes: 47715_._147_._peg_._2937

Tyrosine metabolism
1. 4-Hydroxyphenylpyruvate:oxygen oxidoreductase (decarboxylating), EC 1.2.3.13
   O2 + 2 p-hydroxyphenylpyruvate <-> 2 CO2 + 2 4-Hydroxyphenylacetate  (cytosol)
   Genes: 47715_._147_._peg_._177 or 47715_._147_._peg_._755
2. 3,4-Dihydroxyphenylethyleneglycol:NAD+ oxidoreductase, EC 1.1.1.1
   NAD + 3,4-Dihydroxyphenylethyleneglycol <-> NADH + H+ + 3,4-Dihydroxymandelaldehyde  (cytosol)
   Genes: 47715_._147_._peg_._1348 or 47715_._147_._peg_._1727

sedoheptulose bisphosphate bypass
1. ATP:Sedoheptulose 7-phosphate 1-phosphotransferase, EC 2.7.1.11
   ATP + Sedoheptulose7-phosphate <-> ADP + H+ + Sedoheptulose 1,7-bisphosphate  (cytosol)
   Genes: 47715_._147_._peg_._1250 or 47715_._147_._peg_._2301

pentose phosphate pathway (oxidative branch) I
1. D-glucose-6-phosphate:NADP+ 1-oxidoreductase, EC 1.1.1.363, 1.1.1.49
   NADP + D-glucose-6-phosphate <-> NADPH + H+ + 6-phospho-D-glucono-1-5-lactone  (cytosol)
   Genes: 47715_._147_._peg_._1729

2'-deoxymugineic acid phytosiderophore biosynthesis
1. S-adenosyl-L-methionine:S-adenosyl-L-methionine 3-amino-3-carboxypropyltransferase, EC 2.5.1.43
   3 S-Adenosyl-L-methionine <-> 4 H+ + 3 5-Methylthioadenosine + Nicotianamine  (cytosol)
   Genes: 47715_._147_._peg_._384

superpathway of pentose and pentitol degradation
1. D-Arabinonate hydro-lyase, EC 4.2.1.5
   D-Arabinonate <-> H2O + 2-Dehydro-3-deoxy-D-xylonate  (cytosol)
   Genes: 47715_._147_._peg_._2172

poly(ribitol phosphate) wall teichoic acid biosynthesis I (B. subtilis)
1. UDP-N-acetyl-D-mannosamine:N-acetyl-beta-D-glucosaminyldiphosphoundecaprenol beta-1,4-N-acetylmannosaminyltransferase, EC 2.4.1.187
   UDP-N-acetyl-D-mannosamine + Undecaprenyl diphospho N-acetyl-glucosamine -> UDP + N-Acetyl-beta-D-mannosaminyl-1,4-N-acetyl-D- glucosaminyldiphosphoundecaprenol  (cytosol)

L-isoleucine degradation I
1. (S)-3-methyl-2-oxopentanoate:NAD+ 2-oxidoreductase (CoA-methylbutanoylating), EC 1.2.1.-, 1.2.1.25
   NAD + CoA + 3MOP -> NADH + CO2 + 2-Methylbutyryl-CoA  (cytosol)

superpathway of chorismate metabolism
1. 1,4-dihydroxy-2-naphthoate octaprenyltransferase, EC 2.5.1.74
   1-4-Dihydroxy-2-naphthoate + Farnesylfarnesylgeraniol -> CO2 + PPi + 2-Demethylmenaquinol 8  (cytosol)
2. S-adenosylmethione:2-demthylmenaquinole methyltransferase (menaquinone 8), EC 2.1.1.163
   S-Adenosyl-L-methionine + 2-Demethylmenaquinol 8 -> S-Adenosyl-homocysteine + H+ + Menaquinol 8  (cytosol)

glycine betaine biosynthesis IV (from glycine)
1. S-adenosyl-L-methionine:N,N-dimethylglycine N-methyltransferase, EC 2.1.1.-, 2.1.1.157, 2.1.1.161
   S-Adenosyl-homocysteine + H+ + BET -> S-Adenosyl-L-methionine + Dimethylglycine  (cytosol)
2. S-adenosyl-L-methionine:sarcosine N-methyltransferase, EC 2.1.1.-, 2.1.1.156, 2.1.1.157
   S-Adenosyl-homocysteine + H+ + Dimethylglycine -> S-Adenosyl-L-methionine + Sarcosine  (cytosol)

enterobacterial common antigen biosynthesis
1. UDP-N-acetyl-D-glucosamine:undecaprenyl-phosphate N-acetyl-D-glucosamine phosphotransferase, EC 2.7.8.33
   UDP-N-acetylglucosamine + Undecaprenylphosphate -> UMP + Undecaprenyl diphospho N-acetyl-glucosamine  (cytosol)

L-leucine degradation I
1. 4-methyl-2-oxopentanoate:NAD+ oxidoreductase (CoA-mehtylpropanoylating), EC 1.2.1.25
   NAD + CoA + 4MOP -> NADH + CO2 + Isovaleryl-CoA  (cytosol)